A KEGG organism pathway
Organism: Acidovorax ebreus (Prokaryotes > Bacteria > Betaproteobacteria > Diaphorobacter)
The steps and any description are KEGG's general ones. This genome's genes are matched to them by orthology.

Reaction sequence 1
(1) Nitrate => Nitrite. Nitrite + Acceptor + H2O <=> Nitrate + Reduced acceptor (R00798, EC 1.7.99.-). Catalysed by nitrate reductase / nitrite oxidoreductase, alpha subunit: Dtpsy_0427; nitrate reductase / nitrite oxidoreductase, beta subunit: Dtpsy_0428; assimilatory nitrate reductase catalytic subunit: Dtpsy_2330; nitrate reductase gamma subunit: Dtpsy_0430.
(2) Nitrite => Nitric oxide. Nitric oxide + H2O + Ferricytochrome c <=> Nitrite + Ferrocytochrome c + H+ (R00783, EC 1.7.2.1). Catalysed by nitrite reductase (NO-forming) / hydroxylamine reductase: Dtpsy_1717. Alternatively: Nitric oxide + H2O + Oxidized azurin <=> Nitrite + Reduced azurin + H+ (R00785, EC 1.7.2.1). Catalysed by nitrite reductase (NO-forming) / hydroxylamine reductase: Dtpsy_1717.
(3) Nitric oxide => Nitrous oxide. 2 Nitric oxide + 2 Ferrocytochrome c + 2 H+ <=> Nitrous oxide + 2 Ferricytochrome c + H2O (R00294, EC 1.7.2.5). Catalysed by nitric oxide reductase subunit C: Dtpsy_2768; nitric oxide reductase subunit B: Dtpsy_0109, Dtpsy_2767.
(4) Nitrous oxide => Nitrogen. Nitrogen + 2 Ferricytochrome c + H2O <=> Nitrous oxide + 2 Ferrocytochrome c + 2 H+ (R02804, EC 1.7.2.4). Catalysed by nitrous-oxide reductase: Dtpsy_1060.

Reaction sequence 2
(1) Nitrate => Nitrite. Reaction R00798 (Dtpsy_0427, Dtpsy_0428, Dtpsy_2330, Dtpsy_0430), as in step 1 of reaction sequence 1. Alternatively: Nitrate + Hydroquinone <=> Nitrite + Quinone + H2O (R09497, EC 1.7.5.1). Catalysed by nitrate reductase / nitrite oxidoreductase, alpha subunit: Dtpsy_0427; nitrate reductase / nitrite oxidoreductase, beta subunit: Dtpsy_0428; nitrate reductase gamma subunit: Dtpsy_0430.
(2) Nitrite => Ammonia. Ammonia + 3 NAD+ + 2 H2O <=> Nitrite + 3 NADH + 3 H+ (R00787, EC 1.7.1.4). Catalysed by nitrite reductase [NAD(P)H] small subunit: Dtpsy_2329; nitrite reductase [NAD(P)H] large subunit: Dtpsy_2328.

Name of this pathway: Nitrogen cycle - Acidovorax ebreus
KEGG pathway dia01310
Class: Pathway map

This map is essentially the same as map00910 Nitrogen metabolism, but an emphasis here is how chemical compounds are transformed as a biogeochemical cycle and how different microorganisms are involved in specific transformation processes represented by KEGG module M numbers. They include: nitrogen fixation of converting atmospheric nitrogen to ammonia by diazotrophs, such as Rhizobium and Klebsiella, nitrification or oxidation of ammonia to nitrite and nitrate by denitrifying bacteria, such as Nitrosospira, denitrification or reduction of nitrate ultimately to molecular nitrogen by denitrifying bacteria, such as Pseudomonas, dissimilatory nitrate reduction from nitrate to ammonia by many bacteria including Enterobacteria, and annamox or anaerobic ammonium oxidation for conversion of nitrite and ammonium ion directly to molecular nitrogen by certain Planctomycetota. In the nitrogen cycle, eukaryotes are involved only in the energy-consuming assimilatory nitrate reduction. More details of organism groups responsible for each transformation step can be viewed from Taxonomy mapping.

Modules complete in this genome
* Denitrification, nitrate => nitrogen (M00529)
* Assimilatory nitrate reduction, nitrate => ammonia (M00531)
